One subsystem of 1798.4 (emmamglass/ProbioticsAndWomensHealth), a genome-scale metabolic model of Mycobacterium triviale: 7 reactions and 50 genes.
The model file names no subsystems; reactions are grouped by the subsystem or pathway that their identifiers have in BiGG, VMH, KEGG or MetaCyc, so a group may be only a fragment of its pathway.
Identifiers like mkr:MKOR_21700 are KEGG genes, often of other species, which seem to stand in for this genome's matching genes.

reaction | equation | compartment | EC | gene rule | PMID
L-Aspartate 1-Carboxy-Lyase (Beta-Alanine-Forming) | L-Aspartate + H+ -> beta-Alanine + CO2 | cytosol | 4.1.1.11, 4.1.1.15 | mkr:MKOR_21700 or mmi:MMAR_5104 | -
3-aminopropanal:NAD+ oxidoreductase | 3-Aminopropanal + H2O + NAD <-> NADH + 2 H+ + beta-Alanine | cytosol | 1.2.1.-, 1.2.1.19, 1.2.1.3 | mfj:MFLOJ_04780 or mkr:MKOR_28660 or sld:T261_0279 or mkr:MKOR_37020 | -
Pantoate:Beta-Alanine Ligase (Amp-Forming) | ATP + beta-Alanine + Pantoate -> PPi + AMP + 2 H+ + PAN | cytosol | 6.3.2.1 | mthn:4412656_04136 | -
3-Hydroxypropionyl-CoA hydro-lyase | 3-Hydroxypropanoyl-CoA <-> H2O + Acrylyl-CoA | cytosol | 4.2.1.116, 4.2.1.17 | mjd:JDM601_3704 or mter:4434518_01003 or mye:AB431_01850 or dex:HWD60_13890 or mkr:MKOR_00130 or mphl:MPHLCCUG_00894 or mkr:MKOR_39100 or mjd:JDM601_1121 or myn:MyAD_06365 or mkr:MKOR_18100 or mjd:JDM601_1421 or mkr:MKOR_16150 or mkr:MKOR_10200 or mkr:MKOR_37930 or mkr:MKOR_33310 or mjd:JDM601_1016 or mkr:MKOR_23170 or mhib:MHIB_30470 or mkr:MKOR_36310 or mkr:MKOR_38320 | -
Propanoyl-Coa:(Acceptor) 2,3-Oxidoreductase | Acrylyl-CoA + FADH2 -> FAD + Propionyl-CoA | cytosol | 1.3.99.3 | mkr:MKOR_18950 or mkr:MKOR_20330 or mkr:MKOR_39140 or mshg:MSG_00034 or rpa:RPA1710 or mkr:MKOR_29540 or cuh:BJN34_31060 or rpa:RPA1709 or eke:EK0264_09235 or roa:Pd630_LPD06536 or mkr:MKOR_04990 or mkr:MKOR_19020 or psee:FRP1_20730 or mhas:MHAS_01396 or sgs:AVL59_19655 or rrs:RoseRS_2972 or mkr:MKOR_00160 or psey:GU243_03785 or mtuc:J113_21320 or rha:RHA1_ro10306 or fre:Franean1_4497 or rpx:Rpdx1_4212 | -
3-Oxopropanoate:NAD+ oxidoreductase (decarboxylating, | 3-Oxopropanoate + NAD + CoA <-> NADH + CO2 + Acetyl-CoA | cytosol | 1.2.1.18, 1.2.1.27 | mkr:MKOR_22270 | -
3-Oxopropanoate:NADP+ oxidoreductase (decarboxylating, | NADP + CoA + 3-Oxopropanoate <-> NADPH + CO2 + Acetyl-CoA | cytosol | 1.2.1.18 | mkr:MKOR_22270 | -

Genes: mkr:MKOR_21700, mmi:MMAR_5104, mjd:JDM601_3704, mter:4434518_01003, mye:AB431_01850, dex:HWD60_13890, mkr:MKOR_00130, mphl:MPHLCCUG_00894, mkr:MKOR_39100, mjd:JDM601_1121, myn:MyAD_06365, mkr:MKOR_18100, mjd:JDM601_1421, mkr:MKOR_16150, mkr:MKOR_10200, mkr:MKOR_37930, mkr:MKOR_33310, mjd:JDM601_1016, mkr:MKOR_23170, mhib:MHIB_30470, mkr:MKOR_36310, mkr:MKOR_38320, mkr:MKOR_18950, mkr:MKOR_20330, mkr:MKOR_39140, mshg:MSG_00034, rpa:RPA1710, mkr:MKOR_29540, cuh:BJN34_31060, rpa:RPA1709, eke:EK0264_09235, roa:Pd630_LPD06536, mkr:MKOR_04990, mkr:MKOR_19020, psee:FRP1_20730, mhas:MHAS_01396, sgs:AVL59_19655, rrs:RoseRS_2972, mkr:MKOR_00160, psey:GU243_03785, mtuc:J113_21320, rha:RHA1_ro10306, fre:Franean1_4497, rpx:Rpdx1_4212, mfj:MFLOJ_04780, mkr:MKOR_28660, sld:T261_0279, mkr:MKOR_37020, mkr:MKOR_22270, mthn:4412656_04136

Subsystem: beta-Alanine metabolism